AGORA2 Acinetobacter baumannii Naval 17: Others
Organism: Acinetobacter baumannii Naval 17
4 reactions and 8 genes.

- Malonate + H+ → Acetate + CO2 in the cytosol. Malonate decarboxylase (EC 4.1.1.89), encoded by ACINNAV7_RS21605 and unknown gene and ACINNAV7_RS21615 and ACINNAV7_RS21625 and ACINNAV7_RS21620 and unknown genes.
- NADP+ + Protein dithiol ⇌ H+ + NADPH + Protein disulfide in the cytosol. NADPH protein-disulfide oxidoreductase, encoded by ACINNAV7_RS10110.
- Ubiquinone-8 + Tricarballylate → cis-Aconitate + Ubiquinol-8 in the cytosol. Tricarballylate oxidase, encoded by ACINNAV7_RS14295 and ACINNAV7_RS14290.
- H2O + Peptide-L-methionine + Oxidized thioredoxin ⇌ Peptide-L-methionine (R)-S-oxide + Reduced thioredoxin in the cytosol. Peptide-methionine thioredoxin-disulfide S-oxidoreductase, encoded by ACINNAV7_RS21830.

Genes: ACINNAV7_RS21605, ACINNAV7_RS21615, ACINNAV7_RS21625, ACINNAV7_RS21620, ACINNAV7_RS10110, ACINNAV7_RS14295, ACINNAV7_RS14290, ACINNAV7_RS21830